# Lysine degradation - Enterobacter sp. HK169
KEGG pathway enhk00310
Organism: Enterobacter sp. HK169 (Prokaryotes > Bacteria > Enterobacteria > Enterobacter)
The steps and any description are KEGG's general ones. This genome's genes are matched to them by orthology.
Only part of this genome's gene assignments is listed here.
Class: Metabolism > Amino acid metabolism

[Reactions]
Crotonoyl-CoA => (S)-3-Hydroxybutanoyl-CoA. (S)-3-Hydroxybutanoyl-CoA <=> Crotonoyl-CoA + H2O (R03026, EC 4.2.1.17). Catalysed by enoyl-CoA hydratase: paaF_1 (EnteroDNA1_00470); 3-hydroxyacyl-CoA dehydrogenase / enoyl-CoA hydratase / 3-hydroxybutyryl-CoA epimerase: fadJ (EnteroDNA1_01519); 3-hydroxyacyl-CoA dehydrogenase / enoyl-CoA hydratase / 3-hydroxybutyryl-CoA epimerase / enoyl-CoA isomerase: fadB (EnteroDNA1_02562).
(S)-3-Hydroxybutanoyl-CoA <=> Acetoacetyl-CoA. (S)-3-Hydroxybutanoyl-CoA + NAD+ <=> Acetoacetyl-CoA + NADH + H+ (R01975, EC 1.1.1.35). Catalysed by 3-hydroxyacyl-CoA dehydrogenase / enoyl-CoA hydratase / 3-hydroxybutyryl-CoA epimerase: fadJ; 3-hydroxyacyl-CoA dehydrogenase / enoyl-CoA hydratase / 3-hydroxybutyryl-CoA epimerase / enoyl-CoA isomerase: fadB.
Acetoacetyl-CoA => Acetyl-CoA. 2 Acetyl-CoA <=> CoA + Acetoacetyl-CoA (R00238, EC 2.3.1.9). Catalysed by acetyl-CoA C-acetyltransferase: thlA_1 (EnteroDNA1_00257), thlA_2 (EnteroDNA1_01976).
[Dihydrolipoyllysine-residue succinyltransferase] S-glutaryldihydrolipoyllysine => Glutaryl-CoA. Glutaryl-CoA + Enzyme N6-(dihydrolipoyl)lysine <=> CoA + [Dihydrolipoyllysine-residue succinyltransferase] S-glutaryldihydrolipoyllysine (R02571, EC 2.3.1.61). Catalysed by 2-oxoglutarate dehydrogenase E2 component (dihydrolipoamide succinyltransferase): sucB (EnteroDNA1_04016).
Enzyme N6-(dihydrolipoyl)lysine => Enzyme N6-(lipoyl)lysine. Enzyme N6-(dihydrolipoyl)lysine + NAD+ <=> Enzyme N6-(lipoyl)lysine + NADH + H+ (R07618, EC 1.8.1.4). Catalysed by dihydrolipoyl dehydrogenase: lpdA (EnteroDNA1_03518).
Cadaverine => 5-Aminopentanal. Cadaverine + 2-Oxoglutarate <=> 5-Aminopentanal + L-Glutamate (R12214, EC 2.6.1.82). Catalysed by putrescine aminotransferase: patA_2 (EnteroDNA1_02178).
5-Aminopentanal => 5-Aminopentanoate. 5-Aminopentanal + NAD+ + H2O <=> 5-Aminopentanoate + NADH + H+ (R12215, EC 1.2.1.19). Catalysed by aminobutyraldehyde dehydrogenase: prr (EnteroDNA1_00782).
